One subsystem of AGORA2 Bradyrhizobium yuanmingense CCBAU 25021, a genome-scale metabolic model of Bradyrhizobium yuanmingense CCBAU 25021, version 2.01: 10 reactions and 31 genes.

reaction | equation | compartment | EC | gene rule | PMID
Acetyl-CoA:acetoacetyl-CoA transferase, reversible | Acetoacetyl-CoA + Acetate <=> Acetoacetate + Acetyl-CoA | cytosol | 2.8.3.8 | IC68_RS11450 and unknown gene | -
(R)-3-Hydroxybutanoate:NAD+ oxidoreductase | (R)-3-hydroxybutyrate + NAD+ <=> Acetoacetate + H+ + NADH | cytosol | 1.1.1.30 | IC68_RS13370 or IC68_RS03640 or IC68_RS03665 or IC68_RS18625 or IC68_RS18915 or IC68_RS28750 or IC68_RS17855 or IC68_RS21345 | -
Acetyl-CoA:butyrate-CoA transferase, reversible | Acetate + Butanoyl-CoA <=> Acetyl-CoA + Butyrate | cytosol | 2.8.3.8 | IC68_RS11450 and unknown gene | -
acyl-CoA dehydrogenase (hexanoyl-CoA) | H+ + trans-Hex-2-enoyl-CoA + NADH <=> Hexanoyl-CoA (n-C6:0CoA) + NAD+ | cytosol | 1.3.8.1 | IC68_RS01740 or IC68_RS01745 | -
Hydroxymethylglutaryl-CoA lyase | Hydroxymethylglutaryl-CoA => Acetoacetate + Acetyl-CoA | cytosol | 4.1.3.4 | IC68_RS19230 or IC68_RS23470 or IC68_RS19225 or IC68_RS26285 | -
malate decarboxylating oxidoreductase (decarboxylating) | D-Malate + NAD+ => CO2 + NADH + Pyruvate | cytosol | 1.1.1.83 | (IC68_RS17925 or IC68_RS15005) and (IC68_RS17925 or IC68_RS15005) | -
acetoacetyl-CoA reductase reversible | Acetoacetyl-CoA + H+ + NADPH => (S)-3-hydroxybutanoyl-CoA(4-) + NADP+ | cytosol | - | IC68_RS29645 or IC68_RS01450 or IC68_RS30515 | -
(S)-3-Hydroxybutanoyl-coa[c] 3-epimerase | (S)-3-hydroxybutanoyl-CoA(4-) <=> (R)-3-hydroxybutanoyl-CoA(4-) | cytosol | 5.1.2.3 | IC68_RS00885 or IC68_RS14350 or IC68_RS03220 | -
acyl-CoA dehydrogenase (butanoyl-CoA) | crotonoyl-CoA(4-) + H+ + NADH <=> Butanoyl-CoA + NAD+ | cytosol | 1.3.8.1 | (IC68_RS01740 or IC68_RS01745) or (IC68_RS11020 or IC68_RS28775 or IC68_RS23460 or IC68_RS14340 or IC68_RS26270 or IC68_RS25645 or IC68_RS35285 or IC68_RS19865) | -
acyl-CoA dehydrogenase (butanoyl-CoA) | Butanoyl-CoA + FAD => crotonoyl-CoA(4-) + FADH2 | cytosol | - | IC68_RS26270 | -

Subsystem: Butanoate metabolism